# Degradation of aromatic compounds - Helicobacter pylori oki128
KEGG pathway hpyd01220
Organism: Helicobacter pylori oki128 (Prokaryotes > Bacteria > Campylobacterota > Helicobacter)
The steps and any description are KEGG's general ones. This genome's genes are matched to them by orthology.
Class: Pathway map

## Reactions
* 2-Hydroxymuconate <=> gamma-Oxalocrotonate (R03966, EC 5.3.2.6). Catalysed by 4-oxalocrotonate tautomerase: HPOKI128_04425.
* 2-Hydroxy-5-methyl-cis,cis-muconate <=> 2-Oxo-5-methyl-cis-muconate (R05389, EC 5.3.2.6). Catalysed by 4-oxalocrotonate tautomerase: HPOKI128_04425.
* Phenol => 4-Hydroxybenzoate. 4-Hydroxybenzoate <=> Phenol + CO2 (R01238, EC 4.1.1.61). Catalysed by flavin prenyltransferase: HPOKI128_06615.
